A KEGG organism pathway
Organism: Alcaligenes sp. SDU_A2 (Prokaryotes > Bacteria > Betaproteobacteria > Alcaligenes)
Projected from a reference pathway through KEGG orthologs, so not all of it need apply to this organism.
Only part of this genome's gene assignments is listed here.

Reactions:
Ubiquinone + NADH + H+ => Ubiquinol + NAD+. Ubiquinone + NADH + H+ + 4 H+ <=> Ubiquinol + NAD+ + 4 H+ (R11945, EC 7.1.1.2). Catalysed by NADH-quinone oxidoreductase subunit F: nuoF (AADW57_05810); NADH-quinone oxidoreductase subunit H: nuoH (AADW57_05820); NADH-quinone oxidoreductase subunit I: nuoI (AADW57_05825); NADH-quinone oxidoreductase subunit K: nuoK (AADW57_05835); NADH-quinone oxidoreductase subunit L: nuoL (AADW57_05840).

Other genes on the map:
ppk1 (AADW57_13600): polyphosphate kinase [K00937; EC 2.7.4.1]
atpE (AADW57_16165): F-type H+-transporting ATPase subunit c [K02110]
atpA (AADW57_16150): F-type H+/Na+-transporting ATPase subunit alpha [K02111; EC 7.1.2.2, 7.2.2.1]
atpD (AADW57_16140): F-type H+/Na+-transporting ATPase subunit beta [K02112; EC 7.1.2.2, 7.2.2.1]
ctaD (AADW57_02125): cytochrome c oxidase subunit I [K02274; EC 7.1.1.9]

The pathway described above: Oxidative phosphorylation - Alcaligenes sp. SDU_A2
KEGG pathway alcs00190
Class: Metabolism > Energy metabolism

Modules complete in this genome:
NADH:quinone oxidoreductase, prokaryotes (M00144)
Cytochrome c oxidase, prokaryotes (M00155)
F-type ATPase, prokaryotes and chloroplasts (M00157)
